One subsystem of AGORA2 Helicobacter pylori R036d, a genome-scale metabolic model of Helicobacter pylori R036d, version 2.01: 143 reactions and 32 genes.
Reactions are grouped by the subsystem they have in other AGORA2 strains.

reaction | equation | compartment | EC | gene rule | PMID
S-adenosylhomocysteine nucleosidase | S-Adenosyl-L-homocysteine + Water => Adenine + S-Ribosyl-L-homocysteine | cytoplasm | 3.2.2.9 | - | -
14-methyl-hexa-decanoyl-ACP[acyl-carrier-protein] transferase | 14-methyl-hexa-decanoyl-ACP + Coenzyme A <=> acyl carrier protein + fa12coa,Anteiso-C17:0 CoA Anteisoheptadecanoyl-CoA | cytoplasm | 2.3.1.180 | WP_001199027.1 or OUI_RS02885 | -
2-methylbutanoyl-CoA[acyl-carrier-protein] transferase | 2-methylbutanoyl-CoA(4-) + acyl carrier protein <=> 2-methylbutanoyl-ACP,2-methylbutyryl-ACP + Coenzyme A | cytoplasm | 2.3.1.180 | OUI_RS02885 or WP_001199027.1 | -
12-methyl-tetra-decanoyl-ACP[acyl-carrier-protein] transferase | 12-methyl-tetra-decanoyl-ACP + Coenzyme A <=> acyl carrier protein + fa4coa,Anteiso-C15:0 CoA Anteisopentadecanoyl-CoA | cytoplasm | 2.3.1.180 | WP_001199027.1 or OUI_RS02885 | -
2-methylpropionyl-CoA[acyl-carrier-protein] transferase | acyl carrier protein + isobutyryl-CoA(4-) <=> 2-methylpropionyl-ACP,isobutyryl-ACP + Coenzyme A | cytoplasm | 2.3.1.180 | OUI_RS02885 or WP_001199027.1 | -
14-methyl-pentadecanoyl-ACP[acyl-carrier-protein] transferase | 14-methyl-pentadecanoyl-ACP + Coenzyme A <=> acyl carrier protein + fa6coa,Iso-C16:0 CoA Isohexadecanoyl-CoA | cytoplasm | 2.3.1.180 | OUI_RS02885 or WP_001199027.1 | -
15-methyl-hexa-decanoyl-ACP[acyl-carrier-protein] transferase | 15-methyl-hexa-decanoyl-ACP + Coenzyme A <=> acyl carrier protein + fa11coa, Iso-C17:0 CoA Isoheptadecanoyl-CoA | cytoplasm | 2.3.1.180 | WP_001199027.1 or OUI_RS02885 | -
13-methyl-tetra-decanoyl-ACP[acyl-carrier-protein] transferase | 13-methyl-tetra-decanoyl-ACP + Coenzyme A <=> acyl carrier protein + fa3coa,Iso-C15:0 CoA Isopentadecanoyl-CoA | cytoplasm | 2.3.1.180 | WP_001199027.1 or OUI_RS02885 | -
12-methyl-tridecanoyl-ACP[acyl-carrier-protein] transferase | 12-methyl-tridecanoyl-ACP + Coenzyme A <=> acyl carrier protein + fa1coa,Iso-C14:0 CoA Isotetradecanoyl-CoA | cytoplasm | 2.3.1.180 | WP_001199027.1 or OUI_RS02885 | -
3-methylbutanoyl-CoA[acyl-carrier-protein] transferase | acyl carrier protein + Isovaleryl-CoA <=> 3-methylbutanoyl-ACP,isovaleryl-ACP + Coenzyme A | cytoplasm | 2.3.1.180 | WP_001199027.1 or OUI_RS02885 | -
Malonyl CoAacyl carrier protein S malonyltransferase | acyl carrier protein + Malonyl-CoA => Coenzyme A + Malonyl-[acyl-carrier protein] | cytoplasm | - | OUI_RS02885 or WP_001199027.1 | -
hexadecanoyl-ACP[acyl-carrier-protein] transferase | Coenzyme A + Palmitoyl-ACP (n-C16:0ACP) <=> acyl carrier protein + Palmitoyl-CoA (n-C16:0CoA) | cytoplasm | 2.3.1.180 | OUI_RS02885 or WP_001199027.1 | -
stearyl-ACP[acyl-carrier-protein] transferase | Coenzyme A + Octadecanoyl-ACP (n-C18:0ACP) <=> acyl carrier protein + Stearoyl-CoA (n-C18:0CoA) | cytoplasm | 2.3.1.180 | OUI_RS02885 or WP_001199027.1 | -
tetradecanoyl-ACP[acyl-carrier-protein] transferase | Coenzyme A + Myristoyl-ACP (n-C14:0ACP) <=> acyl carrier protein + Tetradecanoyl-CoA (n-C14:0CoA) | cytoplasm | 2.3.1.180 | OUI_RS02885 or WP_001199027.1 | -
myristoyl-1-acylglycerol-3-phosphate O-acyltransferase | 1-tetradecanoyl-sn-glycerol 3-phosphate + Tetradecanoyl-CoA (n-C14:0CoA) => Coenzyme A + 1,2-ditetradecanoyl-sn-glycerol 3-phosphate | cytoplasm | 2.3.1.51 | WP_000841262.1 or OUI_RS09030 | -
CDP-diacylglycerol synthetase (n-C14:0) | CTP + proton + 1,2-ditetradecanoyl-sn-glycerol 3-phosphate => CDP-1,2-ditetradecanoylglycerol + Diphosphate | cytoplasm | 2.7.7.41 | OUI_RS09200 or WP_000656936.1 or OUI_RS03490 | -
CDP-Diacylglycerol pyrophostatase (n-C14:0) | CDP-1,2-ditetradecanoylglycerol + Water => CMP + 2 proton + 1,2-ditetradecanoyl-sn-glycerol 3-phosphate | cytoplasm | 3.6.1.26 | OUI_RS07280 | -
Phosphatidylglycerol synthase (n-C14:0) | CDP-1,2-ditetradecanoylglycerol + Glycerol 3-phosphate => CMP + proton + Phosphatidylglycerophosphate (ditetradecanoyl, n-C14:0) | cytoplasm | 2.7.8.5 | WP_000866197.1 or OUI_RS04525 | -
phosphatidylglycerol phosphate phosphatase (n-C14:0) | Water + Phosphatidylglycerophosphate (ditetradecanoyl, n-C14:0) => Phosphatidylglycerol (ditetradecanoyl, n-C14:0) + hydrogenphosphate | cytoplasm | 3.1.3.27 | WP_000357345.1 or OUI_RS06465 | -
Phosphatidylserine syntase (n-C14:0) | CDP-1,2-ditetradecanoylglycerol + L-serine => CMP + proton + phosphatidylserine (ditetradecanoyl, n-C14:0) | cytoplasm | 2.7.8.8 | WP_001122198.1 or OUI_RS04250 | -
Phosphatidylserine decarboxylase (n-C14:0) | proton + phosphatidylserine (ditetradecanoyl, n-C14:0) => Carbon dioxide + phosphatidylethanolamine (ditetradecanoyl, n-C14:0) | cytoplasm | 4.1.1.65 | WP_000226184.1 | -
stearoyl-1-acylglycerol-3-phosphate O-acyltransferase | 1-octadecanoyl-sn-glycerol 3-phosphate + Stearoyl-CoA (n-C18:0CoA) => Coenzyme A + 1,2-dioctadecanoyl-sn-glycerol 3-phosphate | cytoplasm | 2.3.1.51 | WP_000841262.1 or OUI_RS09030 | -
CDP-diacylglycerol synthetase (n-C18:0) | CTP + proton + 1,2-dioctadecanoyl-sn-glycerol 3-phosphate => CDP-1,2-dioctadecanoylglycerol + Diphosphate | cytoplasm | 2.7.7.41 | OUI_RS09200 or WP_000656936.1 or OUI_RS03490 | -
CDP-Diacylglycerol pyrophostatase (n-C18:0) | CDP-1,2-dioctadecanoylglycerol + Water => CMP + 2 proton + 1,2-dioctadecanoyl-sn-glycerol 3-phosphate | cytoplasm | 3.6.1.26 | OUI_RS07280 | -
Phosphatidylglycerol synthase (n-C18:0) | CDP-1,2-dioctadecanoylglycerol + Glycerol 3-phosphate => CMP + proton + Phosphatidylglycerophosphate (dioctadecanoyl, n-C18:0) | cytoplasm | 2.7.8.5 | WP_000866197.1 or OUI_RS04525 | -
phosphatidylglycerol phosphate phosphatase (n-C18:0) | Water + Phosphatidylglycerophosphate (dioctadecanoyl, n-C18:0) => Phosphatidylglycerol (dioctadecanoyl, n-C18:0) + hydrogenphosphate | cytoplasm | 3.1.3.27 | WP_000357345.1 or OUI_RS06465 | -
stearoyl-cardiolipin synthase | 2 Phosphatidylglycerol (dioctadecanoyl, n-C18:0) <=> cardiolipin (tetraoctadecanoyl, n-C18:0) + Glycerol | cytoplasm | 2.7.8.- | - | -
anteisoheptadecanoyl-cardiolipin synthase | 2 Phosphatidylglycerol (14-methyl-hexadecanoyl, anteiso-C17) <=> cardiolipin (14-methyl-hexadecanoyl, anteiso-C17) + Glycerol | cytoplasm | 2.7.8.- | - | -
isoheptadecanoyl-cardiolipin synthase | 2 Phosphatidylglycerol (15-methyl-hexadecanoyl, iso-C17) <=> cardiolipin (15-methyl-hexadecanoyl, iso-C17) + Glycerol | cytoplasm | 2.7.8.- | - | -
Glycerol Kinase | ATP + Glycerol => ADP + Glycerol 3-phosphate + proton | cytoplasm | 2.7.1.30 | - | -
glycerol-3-phosphate acyltransferase (C12:0) | Dodecanoyl-ACP (n-C12:0ACP) + Glycerol 3-phosphate => 1-acyl-sn-glycerol 3-phosphate(2-) + acyl carrier protein | cytoplasm | 2.3.1.15 | WP_001875223.1 or (OUI_RS10150 and OUI_RS03425) | -
1-tetradecanoyl-sn-glycerol 3-phosphate O-acyltransferase (n-C12:0) | 1-acyl-sn-glycerol 3-phosphate(2-) + Dodecanoyl-ACP (n-C12:0ACP) => acyl carrier protein + 1,2-didodecanoyl-sn-glycerol 3-phosphate | cytoplasm | 2.3.1.51 | WP_000841262.1 or OUI_RS09030 | -
CDP-diacylglycerol synthetase (n-C12:0) | CTP + proton + 1,2-didodecanoyl-sn-glycerol 3-phosphate => CDP-1,2-didodecanoylglycerol + Diphosphate | cytoplasm | 2.7.7.41 | OUI_RS09200 or WP_000656936.1 or OUI_RS03490 | -
CDP-Diacylglycerol pyrophostatase (n-C12:0) | CDP-1,2-didodecanoylglycerol + Water => CMP + 2 proton + 1,2-didodecanoyl-sn-glycerol 3-phosphate | cytoplasm | 3.6.1.26 | OUI_RS07280 | -
Phosphatidylglycerol synthase (n-C12:0) | CDP-1,2-didodecanoylglycerol + Glycerol 3-phosphate => CMP + proton + Phosphatidylglycerophosphate (didodecanoyl, n-C12:0) | cytoplasm | 2.7.8.5 | OUI_RS04525 or WP_000866197.1 | -
phosphatidylglycerol phosphate phosphatase (n-C14:0) | Water + Phosphatidylglycerophosphate (didodecanoyl, n-C12:0) => Phosphatidylglycerol (didodecanoyl, n-C12:0) + hydrogenphosphate | cytoplasm | 3.1.3.27 | WP_000357345.1 or OUI_RS06465 | -
Phosphatidylserine syntase (n-C12:0) | CDP-1,2-didodecanoylglycerol + L-serine => CMP + proton + phosphatidylserine (didodecanoyl, n-C12:0) | cytoplasm | 2.7.8.8 | OUI_RS04250 or WP_001122198.1 | -
Phosphatidylserine decarboxylase (n-C12:0) | proton + phosphatidylserine (didodecanoyl, n-C12:0) => Carbon dioxide + phosphatidylethanolamine (didodecanoyl, n-C12:0) | cytoplasm | 4.1.1.65 | WP_000226184.1 | -
glycerol-3-phosphate acyltransferase (C14:0) | Glycerol 3-phosphate + Myristoyl-ACP (n-C14:0ACP) => 1-tetradecanoyl-sn-glycerol 3-phosphate + acyl carrier protein | cytoplasm | 2.3.1.15 | WP_001875223.1 or (OUI_RS03425 and OUI_RS10150) | -
1-tetradecanoyl-sn-glycerol 3-phosphate O-acyltransferase (n-C14:0) | 1-tetradecanoyl-sn-glycerol 3-phosphate + Myristoyl-ACP (n-C14:0ACP) => acyl carrier protein + 1,2-ditetradecanoyl-sn-glycerol 3-phosphate | cytoplasm | 2.3.1.51 | OUI_RS09030 or WP_000841262.1 | -
glycerol-3-phosphate acyltransferase (C14:1) | Glycerol 3-phosphate + cis-tetradec-7-enoyl-[acyl-carrier protein] (n-C14:1) => 1-tetradec-7-enoyl-sn-glycerol 3-phosphate + acyl carrier protein | cytoplasm | 2.3.1.15 | WP_001875223.1 or (OUI_RS03425 and OUI_RS10150) | -
1-tetradec-7-enoyl-sn-glycerol 3-phosphate O-acyltransferase (n-C14:1) | 1-tetradec-7-enoyl-sn-glycerol 3-phosphate + cis-tetradec-7-enoyl-[acyl-carrier protein] (n-C14:1) => acyl carrier protein + 1,2-ditetradec-7-enoyl-sn-glycerol 3-phosphate | cytoplasm | 2.3.1.51 | OUI_RS09030 or WP_000841262.1 | -
CDP-diacylglycerol synthetase (n-C14:1) | CTP + proton + 1,2-ditetradec-7-enoyl-sn-glycerol 3-phosphate => CDP-1,2-ditetradec-7-enoylglycerol + Diphosphate | cytoplasm | 2.7.7.41 | OUI_RS09200 or OUI_RS03490 or WP_000656936.1 | -
CDP-Diacylglycerol pyrophostatase (n-C14:1) | CDP-1,2-ditetradec-7-enoylglycerol + Water => CMP + 2 proton + 1,2-ditetradec-7-enoyl-sn-glycerol 3-phosphate | cytoplasm | 3.6.1.26 | OUI_RS07280 | -
Phosphatidylglycerol synthase (n-C14:1) | CDP-1,2-ditetradec-7-enoylglycerol + Glycerol 3-phosphate => CMP + proton + Phosphatidylglycerophosphate (ditetradec-7-enoyl, n-C14:1) | cytoplasm | 2.7.8.5 | OUI_RS04525 or WP_000866197.1 | -
phosphatidylglycerol phosphate phosphatase (n-C14:1) | Water + Phosphatidylglycerophosphate (ditetradec-7-enoyl, n-C14:1) => Phosphatidylglycerol (ditetradec-7-enoyl, n-C14:1) + hydrogenphosphate | cytoplasm | 3.1.3.27 | OUI_RS06465 or WP_000357345.1 | -
Phosphatidylserine syntase (n-C14:1) | CDP-1,2-ditetradec-7-enoylglycerol + L-serine => CMP + proton + phosphatidylserine (ditetradec-7-enoyl, n-C14:1) | cytoplasm | 2.7.8.8 | WP_001122198.1 or OUI_RS04250 | -
Phosphatidylserine decarboxylase (n-C14:1) | proton + phosphatidylserine (ditetradec-7-enoyl, n-C14:1) => Carbon dioxide + phosphatidylethanolamine (ditetradec-7-enoyl, n-C14:1) | cytoplasm | 4.1.1.65 | WP_000226184.1 | -
glycerol-3-phosphate acyltransferase (C16:0) | Glycerol 3-phosphate + Palmitoyl-ACP (n-C16:0ACP) => 1-hexadecanoyl-sn-glycerol 3-phosphate + acyl carrier protein | cytoplasm | 2.3.1.15 | WP_001875223.1 or (OUI_RS10150 and OUI_RS03425) | -
palmitoyl-1-acylglycerol-3-phosphate O-acyltransferase | 1-hexadecanoyl-sn-glycerol 3-phosphate + Palmitoyl-CoA (n-C16:0CoA) => Coenzyme A + 1,2-dihexadecanoyl-sn-glycerol 3-phosphate | cytoplasm | 2.3.1.51 | OUI_RS09030 or WP_000841262.1 | -
CDP-diacylglycerol synthetase (n-C16:0) | CTP + proton + 1,2-dihexadecanoyl-sn-glycerol 3-phosphate => CDP-1,2-dihexadecanoylglycerol + Diphosphate | cytoplasm | 2.7.7.41 | OUI_RS03490 or WP_000656936.1 or OUI_RS09200 | -
CDP-Diacylglycerol pyrophostatase (n-C16:0) | CDP-1,2-dihexadecanoylglycerol + Water => CMP + 2 proton + 1,2-dihexadecanoyl-sn-glycerol 3-phosphate | cytoplasm | 3.6.1.26 | OUI_RS07280 | -
Phosphatidylglycerol synthase (n-C16:0) | CDP-1,2-dihexadecanoylglycerol + Glycerol 3-phosphate => CMP + proton + Phosphatidylglycerophosphate (dihexadecanoyl, n-C16:0) | cytoplasm | 2.7.8.5 | WP_000866197.1 or OUI_RS04525 | -
phosphatidylglycerol phosphate phosphatase (n-C16:0) | Water + Phosphatidylglycerophosphate (dihexadecanoyl, n-C16:0) => Phosphatidylglycerol (dihexadecanoyl, n-C16:0) + hydrogenphosphate | cytoplasm | 3.1.3.27 | WP_000357345.1 or OUI_RS06465 | -
Phosphatidylserine syntase (n-C16:0) | CDP-1,2-dihexadecanoylglycerol + L-serine => CMP + proton + phosphatidylserine (dihexadecanoyl, n-C16:0) | cytoplasm | 2.7.8.8 | WP_001122198.1 or OUI_RS04250 | -
Phosphatidylserine decarboxylase (n-C16:0) | proton + phosphatidylserine (dihexadecanoyl, n-C16:0) => Carbon dioxide + phosphatidylethanolamine (dihexadecanoyl, n-C16:0) | cytoplasm | 4.1.1.65 | WP_000226184.1 | -
1-hexadecanoyl-sn-glycerol 3-phosphate O-acyltransferase (n-C16:0) | 1-hexadecanoyl-sn-glycerol 3-phosphate + Palmitoyl-ACP (n-C16:0ACP) => acyl carrier protein + 1,2-dihexadecanoyl-sn-glycerol 3-phosphate | cytoplasm | 2.3.1.51 | WP_000841262.1 or OUI_RS09030 | -
glycerol-3-phosphate acyltransferase (C16:1) | Glycerol 3-phosphate + cis-hexadec-9-enoyl-[acyl-carrier protein] (n-C16:1) => 1-hexadec-9-enoyl-sn-glycerol 3-phosphate + acyl carrier protein | cytoplasm | 2.3.1.15 | WP_001875223.1 or (OUI_RS10150 and OUI_RS03425) | -
1-hexadec-7-enoyl-sn-glycerol 3-phosphate O-acyltransferase (n-C16:1) | 1-hexadec-9-enoyl-sn-glycerol 3-phosphate + cis-hexadec-9-enoyl-[acyl-carrier protein] (n-C16:1) => acyl carrier protein + 1,2-dihexadec-9-enoyl-sn-glycerol 3-phosphate | cytoplasm | 2.3.1.51 | OUI_RS09030 or WP_000841262.1 | -
CDP-diacylglycerol synthetase (n-C16:1) | CTP + proton + 1,2-dihexadec-9-enoyl-sn-glycerol 3-phosphate => CDP-1,2-dihexadec-9-enoylglycerol + Diphosphate | cytoplasm | 2.7.7.41 | OUI_RS09200 or WP_000656936.1 or OUI_RS03490 | -
CDP-Diacylglycerol pyrophostatase (n-C16:1) | CDP-1,2-dihexadec-9-enoylglycerol + Water => CMP + 2 proton + 1,2-dihexadec-9-enoyl-sn-glycerol 3-phosphate | cytoplasm | 3.6.1.26 | OUI_RS07280 | -
Phosphatidylglycerol synthase (n-C16:1) | CDP-1,2-dihexadec-9-enoylglycerol + Glycerol 3-phosphate => CMP + proton + Phosphatidylglycerophosphate (dihexadec-9-enoyl, n-C16:1) | cytoplasm | 2.7.8.5 | OUI_RS04525 or WP_000866197.1 | -
phosphatidylglycerol phosphate phosphatase (n-C16:1) | Water + Phosphatidylglycerophosphate (dihexadec-9-enoyl, n-C16:1) => Phosphatidylglycerol (dihexadec-9-enoyl, n-C16:1) + hydrogenphosphate | cytoplasm | 3.1.3.27 | WP_000357345.1 or OUI_RS06465 | -
Phosphatidylserine syntase (n-C16:1) | CDP-1,2-dihexadec-9-enoylglycerol + L-serine => CMP + proton + phosphatidylserine (dihexadec-9-enoyl, n-C16:1) | cytoplasm | 2.7.8.8 | WP_001122198.1 or OUI_RS04250 | -
Phosphatidylserine decarboxylase (n-C16:1) | proton + phosphatidylserine (dihexadec-9-enoyl, n-C16:1) => Carbon dioxide + phosphatidylethanolamine (dihexadec-9enoyl, n-C16:1) | cytoplasm | 4.1.1.65 | WP_000226184.1 | -
glycerol-3-phosphate acyltransferase (C18:0) | Glycerol 3-phosphate + Octadecanoyl-ACP (n-C18:0ACP) => 1-octadecanoyl-sn-glycerol 3-phosphate + acyl carrier protein | cytoplasm | 2.3.1.15 | WP_001875223.1 or (OUI_RS03425 and OUI_RS10150) | -
1-octadecanoyl-sn-glycerol 3-phosphate O-acyltransferase (n-C18:0) | 1-octadecanoyl-sn-glycerol 3-phosphate + Octadecanoyl-ACP (n-C18:0ACP) => acyl carrier protein + 1,2-dioctadecanoyl-sn-glycerol 3-phosphate | cytoplasm | 2.3.1.51 | OUI_RS09030 or WP_000841262.1 | -
glycerol-3-phosphate acyltransferase (C18:1) | Glycerol 3-phosphate + cis-octadec-11-enoyl-[acyl-carrier protein] (n-C18:1) => 1-octadec-11-enoyl-sn-glycerol 3-phosphate + acyl carrier protein | cytoplasm | 2.3.1.15 | WP_001875223.1 or (OUI_RS03425 and OUI_RS10150) | -
1-octadec-7-enoyl-sn-glycerol 3-phosphate O-acyltransferase (n-C18:1) | 1-octadec-11-enoyl-sn-glycerol 3-phosphate + cis-octadec-11-enoyl-[acyl-carrier protein] (n-C18:1) => acyl carrier protein + 1,2-dioctadec-11-enoyl-sn-glycerol 3-phosphate | cytoplasm | 2.3.1.51 | WP_000841262.1 or OUI_RS09030 | -
CDP-diacylglycerol synthetase (n-C18:1) | CTP + proton + 1,2-dioctadec-11-enoyl-sn-glycerol 3-phosphate => CDP-1,2-dioctadec-11-enoylglycerol + Diphosphate | cytoplasm | 2.7.7.41 | WP_000656936.1 or OUI_RS03490 or OUI_RS09200 | -
CDP-Diacylglycerol pyrophostatase (n-C18:1) | CDP-1,2-dioctadec-11-enoylglycerol + Water => CMP + 2 proton + 1,2-dioctadec-11-enoyl-sn-glycerol 3-phosphate | cytoplasm | 3.6.1.26 | OUI_RS07280 | -
Phosphatidylglycerol synthase (n-C18:1) | CDP-1,2-dioctadec-11-enoylglycerol + Glycerol 3-phosphate => CMP + proton + Phosphatidylglycerophosphate (dioctadec-11-enoyl, n-C18:1) | cytoplasm | 2.7.8.5 | WP_000866197.1 or OUI_RS04525 | -
phosphatidylglycerol phosphate phosphatase (n-C18:1) | Water + Phosphatidylglycerophosphate (dioctadec-11-enoyl, n-C18:1) => Phosphatidylglycerol (dioctadec-11-enoyl, n-C18:1) + hydrogenphosphate | cytoplasm | 3.1.3.27 | WP_000357345.1 or OUI_RS06465 | -
Phosphatidylserine syntase (n-C18:1) | CDP-1,2-dioctadec-11-enoylglycerol + L-serine => CMP + proton + phosphatidylserine (dioctadec-11-enoyl, n-C18:1) | cytoplasm | 2.7.8.8 | WP_001122198.1 or OUI_RS04250 | -
Phosphatidylserine decarboxylase (n-C18:1) | proton + phosphatidylserine (dioctadec-11-enoyl, n-C18:1) => Carbon dioxide + phosphatidylethanolamine (dioctadec-11-enoyl, n-C18:1) | cytoplasm | 4.1.1.65 | WP_000226184.1 | -
anteisopentadecanoyl-glycerol-3-phosphate O-acyltransferase | fa4coa,Anteiso-C15:0 CoA Anteisopentadecanoyl-CoA + Glycerol 3-phosphate + proton => 1-anteisopentadecanoyl-sn-glycerol 3-phosphate (12-methyl-tetradecanoyl, anteiso-C15) + Coenzyme A | cytoplasm | 2.3.1.15 | WP_001875223.1 or (OUI_RS03425 and OUI_RS10150) | -
anteisopentadecanoyl-1-acylglycerol-3-phosphate O-acyltransferase | 1-anteisopentadecanoyl-sn-glycerol 3-phosphate (12-methyl-tetradecanoyl, anteiso-C15) + fa4coa,Anteiso-C15:0 CoA Anteisopentadecanoyl-CoA => Coenzyme A + proton + 1,2-dianteisopentadecanoyl-sn-glycerol 3-phosphate (12-methyl-tetradecanoyl, anteiso-C15) | cytoplasm | 2.3.1.51 | OUI_RS09030 or WP_000841262.1 | -
anteisopentadecanoyl-phosphatidate cytidylyltransferase | CTP + proton + 1,2-dianteisopentadecanoyl-sn-glycerol 3-phosphate (12-methyl-tetradecanoyl, anteiso-C15) => CDP-1,2-dianteisopentadecanoylglycerol (12-methyl-tetradecanoyl, anteiso-C15) + Diphosphate | cytoplasm | 2.7.7.41 | OUI_RS03490 or WP_000656936.1 or OUI_RS09200 | -
anteisopentadecanoyl-CDPdiacylglycerolsn-glycerol-3-phosphate 3-phosphatidyltransferase | CDP-1,2-dianteisopentadecanoylglycerol (12-methyl-tetradecanoyl, anteiso-C15) + Glycerol 3-phosphate => CMP + proton + Phosphatidylglycerophosphate (12-methyl-tetradecanoyl, anteiso-C15) | cytoplasm | 2.7.8.5 | WP_000866197.1 or OUI_RS04525 | -
anteisopentadecanoyl-Phosphatidylglycerophosphate phosphohydrolase | Water + Phosphatidylglycerophosphate (12-methyl-tetradecanoyl, anteiso-C15) => Phosphatidylglycerol (12-methyl-tetradecanoyl, anteiso-C15) + hydrogenphosphate | cytoplasm | 3.1.3.27 | WP_000357345.1 or OUI_RS06465 | -
anteisopentadecanoyl-CDPdiacylglycerol-serine O-phosphatidyltransferase | CDP-1,2-dianteisopentadecanoylglycerol (12-methyl-tetradecanoyl, anteiso-C15) + L-serine => CMP + proton + Phosphatidylserine (12-methyl-tetradecanoyl, anteiso-C15) | cytoplasm | 2.7.8.8 | WP_001122198.1 or OUI_RS04250 | -
anteisopentadecanoyl-phosphatidylserine decarboxylase | proton + Phosphatidylserine (12-methyl-tetradecanoyl, anteiso-C15) => Carbon dioxide + Phosphatidylethanolamine (12-methyl-tetradecanoyl, anteiso-C15) | cytoplasm | 4.1.1.65 | WP_000226184.1 | -
anteisoheptadecanoyl-glycerol-3-phosphate O-acyltransferase | fa12coa,Anteiso-C17:0 CoA Anteisoheptadecanoyl-CoA + Glycerol 3-phosphate => 1-anteisoheptadecanoyl-sn-glycerol 3-phosphate (14-methyl-hexadecanoyl, anteiso-C17) + Coenzyme A | cytoplasm | 2.3.1.15 | WP_001875223.1 or (OUI_RS10150 and OUI_RS03425) | -
anteisoheptadecanoyl-1-acylglycerol-3-phosphate O-acyltransferase | 1-anteisoheptadecanoyl-sn-glycerol 3-phosphate (14-methyl-hexadecanoyl, anteiso-C17) + fa12coa,Anteiso-C17:0 CoA Anteisoheptadecanoyl-CoA => Coenzyme A + 1,2-dianteisoheptadecanoyl-sn-glycerol 3-phosphate (14-methyl-hexadecanoyl, anteiso-C17) | cytoplasm | 2.3.1.51 | WP_000841262.1 or OUI_RS09030 | -
anteisoheptadecanoyl-phosphatidate cytidylyltransferase | CTP + proton + 1,2-dianteisoheptadecanoyl-sn-glycerol 3-phosphate (14-methyl-hexadecanoyl, anteiso-C17) => CDP-1,2-dianteisoheptadecanoylglycerol (14-methyl-hexadecanoyl, anteiso-C17) + Diphosphate | cytoplasm | 2.7.7.41 | OUI_RS09200 or WP_000656936.1 or OUI_RS03490 | -
anteisoheptadecanoyl-CDPdiacylglycerolsn-glycerol-3-phosphate 3-phosphatidyltransferase | CDP-1,2-dianteisoheptadecanoylglycerol (14-methyl-hexadecanoyl, anteiso-C17) + Glycerol 3-phosphate => CMP + proton + Phosphatidylglycerophosphate (14-methyl-hexadecanoyl, anteiso-C17) | cytoplasm | 2.7.8.5 | WP_000866197.1 or OUI_RS04525 | -
anteisoheptadecanoyl-Phosphatidylglycerophosphate phosphohydrolase | Water + Phosphatidylglycerophosphate (14-methyl-hexadecanoyl, anteiso-C17) => Phosphatidylglycerol (14-methyl-hexadecanoyl, anteiso-C17) + hydrogenphosphate | cytoplasm | 3.1.3.27 | WP_000357345.1 or OUI_RS06465 | -
anteisoheptadecanoyl-CDPdiacylglycerol-serine O-phosphatidyltransferase | CDP-1,2-dianteisoheptadecanoylglycerol (14-methyl-hexadecanoyl, anteiso-C17) + L-serine => CMP + proton + Phosphatidylserine (14-methyl-hexadecanoyl, anteiso-C17) | cytoplasm | 2.7.8.8 | WP_001122198.1 or OUI_RS04250 | -
anteisoheptadecanoyl-phosphatidylserine decarboxylase | proton + Phosphatidylserine (14-methyl-hexadecanoyl, anteiso-C17) => Carbon dioxide + Phosphatidylethanolamine (14-methyl-hexadecanoyl, anteiso-C17) | cytoplasm | 4.1.1.65 | WP_000226184.1 | -
isotetradecanoyl-glycerol-3-phosphate O-acyltransferase | Glycerol 3-phosphate + proton + fa1coa,Iso-C14:0 CoA Isotetradecanoyl-CoA => 1-isotetradecanoyl-sn-glycerol 3-phosphate (12-methyl-tridecanoyl, iso-C14) + Coenzyme A | cytoplasm | 2.3.1.15 | WP_001875223.1 or (OUI_RS10150 and OUI_RS03425) | -
isotetradecanoyl-1-acylglycerol-3-phosphate O-acyltransferase | 1-isotetradecanoyl-sn-glycerol 3-phosphate (12-methyl-tridecanoyl, iso-C14) + fa1coa,Iso-C14:0 CoA Isotetradecanoyl-CoA => Coenzyme A + proton + 1,2-diisotetradecanoyl-sn-glycerol 3-phosphate (12-methyl-tridecanoyl, iso-C14) | cytoplasm | 2.3.1.51 | WP_000841262.1 or OUI_RS09030 | -
isotetradecanoyl-phosphatidate cytidylyltransferase | CTP + proton + 1,2-diisotetradecanoyl-sn-glycerol 3-phosphate (12-methyl-tridecanoyl, iso-C14) => CDP-1,2-diisotetradecanoylglycerol (12-methyl-tridecanoyl, iso-C14) + Diphosphate | cytoplasm | 2.7.7.41 | OUI_RS09200 or OUI_RS03490 or WP_000656936.1 | -
isotetradecanoyl-CDPdiacylglycerolsn-glycerol-3-phosphate 3-phosphatidyltransferase | CDP-1,2-diisotetradecanoylglycerol (12-methyl-tridecanoyl, iso-C14) + Glycerol 3-phosphate => CMP + proton + Phosphatidylglycerophosphate (12-methyltridecanoyl, iso-C14) | cytoplasm | 2.7.8.5 | WP_000866197.1 or OUI_RS04525 | -
isotetradecanoyl-Phosphatidylglycerophosphate phosphohydrolase | Water + Phosphatidylglycerophosphate (12-methyltridecanoyl, iso-C14) => Phosphatidylglycerol (12-methyltridecanoyl, iso-C14) + hydrogenphosphate | cytoplasm | 3.1.3.27 | WP_000357345.1 or OUI_RS06465 | -
isotetradecanoyl-CDPdiacylglycerol-serine O-phosphatidyltransferase | CDP-1,2-diisotetradecanoylglycerol (12-methyl-tridecanoyl, iso-C14) + L-serine => CMP + proton + Phosphatidylserine (12-methyl-tridecanoyl, iso-C14) | cytoplasm | 2.7.8.8 | OUI_RS04250 or WP_001122198.1 | -
isotetradecanoyl-phosphatidylserine decarboxylase | proton + Phosphatidylserine (12-methyl-tridecanoyl, iso-C14) => Carbon dioxide + Phosphatidylethanolamine (12-methyl-tridecanoyl, iso-C14) | cytoplasm | 4.1.1.65 | WP_000226184.1 | -
isopentadecanoyl-glycerol-3-phosphate O-acyltransferase | Glycerol 3-phosphate + proton + fa3coa,Iso-C15:0 CoA Isopentadecanoyl-CoA => 1-isopentadecanoyl-sn-glycerol 3-phosphate (13-methyl-tetradecanoyl, iso-C15) + Coenzyme A | cytoplasm | 2.3.1.15 | WP_001875223.1 or (OUI_RS10150 and OUI_RS03425) | -
isopentadecanoyl-1-acylglycerol-3-phosphate O-acyltransferase | 1-isopentadecanoyl-sn-glycerol 3-phosphate (13-methyl-tetradecanoyl, iso-C15) + fa3coa,Iso-C15:0 CoA Isopentadecanoyl-CoA => Coenzyme A + proton + 1,2-diisopentadecanoyl-sn-glycerol 3-phosphate (13-methyl-tetradecanoyl, iso-C15) | cytoplasm | 2.3.1.51 | OUI_RS09030 or WP_000841262.1 | -
isopentadecanoyl-phosphatidate cytidylyltransferase | CTP + proton + 1,2-diisopentadecanoyl-sn-glycerol 3-phosphate (13-methyl-tetradecanoyl, iso-C15) => CDP-1,2-diisopentadecanoylglycerol (13-methyl-tetradecanoyl, iso-C15) + Diphosphate | cytoplasm | 2.7.7.41 | OUI_RS03490 or WP_000656936.1 or OUI_RS09200 | -
isopentadecanoyl-CDPdiacylglycerolsn-glycerol-3-phosphate 3-phosphatidyltransferase | CDP-1,2-diisopentadecanoylglycerol (13-methyl-tetradecanoyl, iso-C15) + Glycerol 3-phosphate => CMP + proton + Phosphatidylglycerophosphate (13-methyltetradecanoyl, iso-C15) | cytoplasm | 2.7.8.5 | OUI_RS04525 or WP_000866197.1 | -
isopentadecanoyl-Phosphatidylglycerophosphate phosphohydrolase | Water + Phosphatidylglycerophosphate (13-methyltetradecanoyl, iso-C15) => Phosphatidylglycerol (13-methyltetradecanoyl, iso-C15) + hydrogenphosphate | cytoplasm | 3.1.3.27 | OUI_RS06465 or WP_000357345.1 | -
isopentadecanoyl-CDPdiacylglycerol-serine O-phosphatidyltransferase | CDP-1,2-diisopentadecanoylglycerol (13-methyl-tetradecanoyl, iso-C15) + L-serine => CMP + proton + Phosphatidylserine (13-methyl-tetradecanoyl, iso-C15) | cytoplasm | 2.7.8.8 | WP_001122198.1 or OUI_RS04250 | -
isopentadecanoyl-phosphatidylserine decarboxylase | proton + Phosphatidylserine (13-methyl-tetradecanoyl, iso-C15) => Carbon dioxide + Phosphatidylethanolamine (13-methyl-tetradecanoyl, iso-C15) | cytoplasm | 4.1.1.65 | WP_000226184.1 | -
isohexadecanoyl-glycerol-3-phosphate O-acyltransferase | Glycerol 3-phosphate + proton + fa6coa,Iso-C16:0 CoA Isohexadecanoyl-CoA => 1-isohexadecanoyl-sn-glycerol 3-phosphate (14-methyl-pentadecanoyl, iso-C16) + Coenzyme A | cytoplasm | 2.3.1.15 | WP_001875223.1 or (OUI_RS03425 and OUI_RS10150) | -
isohexadecanoyl-1-acylglycerol-3-phosphate O-acyltransferase | 1-isohexadecanoyl-sn-glycerol 3-phosphate (14-methyl-pentadecanoyl, iso-C16) + fa6coa,Iso-C16:0 CoA Isohexadecanoyl-CoA => Coenzyme A + proton + 1,2-diisohexadecanoyl-sn-glycerol 3-phosphate (14-methyl-pentadecanoyl, iso-C16) | cytoplasm | 2.3.1.51 | WP_000841262.1 or OUI_RS09030 | -
isohexadecanoyl-phosphatidate cytidylyltransferase | CTP + proton + 1,2-diisohexadecanoyl-sn-glycerol 3-phosphate (14-methyl-pentadecanoyl, iso-C16) => CDP-1,2-diisohexadecanoylglycerol (14-methyl-pentadecanoyl, iso-C16) + Diphosphate | cytoplasm | 2.7.7.41 | OUI_RS03490 or WP_000656936.1 or OUI_RS09200 | -
isohexadecanoyl-CDPdiacylglycerolsn-glycerol-3-phosphate 3-phosphatidyltransferase | CDP-1,2-diisohexadecanoylglycerol (14-methyl-pentadecanoyl, iso-C16) + Glycerol 3-phosphate => CMP + proton + Phosphatidylglycerophosphate (14-methylpentadecanoyl, iso-C16) | cytoplasm | 2.7.8.5 | WP_000866197.1 or OUI_RS04525 | -
isohexadecanoyl-Phosphatidylglycerophosphate phosphohydrolase | Water + Phosphatidylglycerophosphate (14-methylpentadecanoyl, iso-C16) => Phosphatidylglycerol (14-methylpentadecanoyl, iso-C16) + hydrogenphosphate | cytoplasm | 3.1.3.27 | OUI_RS06465 or WP_000357345.1 | -
isohexadecanoyl-CDPdiacylglycerol-serine O-phosphatidyltransferase | CDP-1,2-diisohexadecanoylglycerol (14-methyl-pentadecanoyl, iso-C16) + L-serine => CMP + proton + Phosphatidylserine (14-methyl-pentadecanoyl, iso-C16) | cytoplasm | 2.7.8.8 | WP_001122198.1 or OUI_RS04250 | -
isohexadecanoyl-phosphatidylserine decarboxylase | proton + Phosphatidylserine (14-methyl-pentadecanoyl, iso-C16) => Carbon dioxide + Phosphatidylethanolamine (14-methyl-pentadecanoyl, iso-C16) | cytoplasm | 4.1.1.65 | WP_000226184.1 | -
isoheptadecanoyl-glycerol-3-phosphate O-acyltransferase | Glycerol 3-phosphate + fa11coa, Iso-C17:0 CoA Isoheptadecanoyl-CoA => 1-isoheptadecanoyl-sn-glycerol 3-phosphate (15-methyl-hexadecanoyl, iso-C17) + Coenzyme A | cytoplasm | 2.3.1.15 | WP_001875223.1 or (OUI_RS10150 and OUI_RS03425) | -
isoheptadecanoyl-1-acylglycerol-3-phosphate O-acyltransferase | 1-isoheptadecanoyl-sn-glycerol 3-phosphate (15-methyl-hexadecanoyl, iso-C17) + fa11coa, Iso-C17:0 CoA Isoheptadecanoyl-CoA => Coenzyme A + 1,2-diisoheptadecanoyl-sn-glycerol 3-phosphate (15-methyl-hexadecanoyl, iso-C17) | cytoplasm | 2.3.1.51 | OUI_RS09030 or WP_000841262.1 | -
isoheptadecanoyl-phosphatidate cytidylyltransferase | CTP + proton + 1,2-diisoheptadecanoyl-sn-glycerol 3-phosphate (15-methyl-hexadecanoyl, iso-C17) => CDP-1,2-diisoheptadecanoylglycerol (15-methyl-hexadecanoyl, iso-C17) + Diphosphate | cytoplasm | 2.7.7.41 | WP_000656936.1 or OUI_RS03490 or OUI_RS09200 | -
isoheptadecanoyl-CDPdiacylglycerolsn-glycerol-3-phosphate 3-phosphatidyltransferase | CDP-1,2-diisoheptadecanoylglycerol (15-methyl-hexadecanoyl, iso-C17) + Glycerol 3-phosphate => CMP + proton + Phosphatidylglycerophosphate (15-methyl-hexadecanoyl, iso-C17) | cytoplasm | 2.7.8.5 | OUI_RS04525 or WP_000866197.1 | -
isoheptadecanoyl-Phosphatidylglycerophosphate phosphohydrolase | Water + Phosphatidylglycerophosphate (15-methyl-hexadecanoyl, iso-C17) => Phosphatidylglycerol (15-methyl-hexadecanoyl, iso-C17) + hydrogenphosphate | cytoplasm | 3.1.3.27 | OUI_RS06465 or WP_000357345.1 | -
isoheptadecanoyl-CDPdiacylglycerol-serine O-phosphatidyltransferase | CDP-1,2-diisoheptadecanoylglycerol (15-methyl-hexadecanoyl, iso-C17) + L-serine => CMP + proton + Phosphatidylserine (15-methyl-hexadecanoyl, iso-C17) | cytoplasm | 2.7.8.8 | OUI_RS04250 or WP_001122198.1 | -
isoheptadecanoyl-phosphatidylserine decarboxylase | proton + Phosphatidylserine (15-methyl-hexadecanoyl, iso-C17) => Carbon dioxide + Phosphatidylethanolamine (15-methyl-hexadecanoyl, iso-C17) | cytoplasm | 4.1.1.65 | WP_000226184.1 | -
Glycerol-3-Phosphate Dehydrogenase (NAD) | Glycerol 3-phosphate + Nicotinamide adenine dinucleotide <=> Dihydroxyacetone phosphate + proton + Nicotinamide adenine dinucleotide - reduced | cytoplasm | 1.1.1.94 | OUI_RS07720 or OUI_RS07720 | -
glycerol-3-phosphate dehydrogenase (NADP) | Glycerol 3-phosphate + Nicotinamide adenine dinucleotide phosphate => Dihydroxyacetone phosphate + proton + Nicotinamide adenine dinucleotide phosphate - reduced | cytoplasm | 1.1.1.94 | OUI_RS07720 or OUI_RS07720 | -
Phosphatidylserine syntase (n-C18:0) | CDP-1,2-dioctadecanoylglycerol + L-serine => CMP + proton + phosphatidylserine (dioctadecanoyl, n-C18:0) | cytoplasm | 2.7.8.8 | WP_001122198.1 or OUI_RS04250 | -
Phosphatidylserine decarboxylase (n-C18:0) | proton + phosphatidylserine (dioctadecanoyl, n-C18:0) => Carbon dioxide + phosphatidylethanolamine (dioctadecanoyl, n-C18:0) | cytoplasm | 4.1.1.65 | WP_000226184.1 | -
N-Acyl-L-amino-acid amidohydrolase | N-Acyl-L-amino acid + Water <=> R total + proton + L-2-Amino acid | cytoplasm | - | WP_000992395.1 | -
6-carboxyhexanoate-CoA ligase | ATP + Coenzyme A + Pimelate => AMP + Pimeloyl-CoA + Diphosphate | cytoplasm | 6.2.1.14 | - | -
Choline dehydrogenase (NADP) | Choline + Nicotinamide adenine dinucleotide phosphate <=> betaine aldehyde + proton + Nicotinamide adenine dinucleotide phosphate - reduced | cytoplasm | - | OUI_RS04830 | -
diacylglycerol kinase (n-C12:0) | 1,2-Diacyl-sn-glycerol (didodecanoyl, n-C12:0) + ATP => ADP + proton + 1,2-didodecanoyl-sn-glycerol 3-phosphate | cytoplasm | 2.7.1.107 | WP_001279238.1 or OUI_RS06250 | -
diacylglycerol kinase (n-C14:0) | 1,2-Diacyl-sn-glycerol (ditetradecanoyl, n-C14:0) + ATP => ADP + proton + 1,2-ditetradecanoyl-sn-glycerol 3-phosphate | cytoplasm | 2.7.1.107 | WP_001279238.1 or OUI_RS06250 | -
diacylglycerol kinase (n-C14:1) | 1,2-Diacyl-sn-glycerol (ditetradec-7-enoyl, n-C14:1) + ATP => ADP + proton + 1,2-ditetradec-7-enoyl-sn-glycerol 3-phosphate | cytoplasm | 2.7.1.107 | WP_001279238.1 or OUI_RS06250 | -
diacylglycerol kinase (n-C16:0) | 1,2-Diacyl-sn-glycerol (dihexadecanoyl, n-C16:0) + ATP => ADP + proton + 1,2-dihexadecanoyl-sn-glycerol 3-phosphate | cytoplasm | 2.7.1.107 | OUI_RS06250 or WP_001279238.1 | -
diacylglycerol kinase (n-C16:1) | 1,2-Diacyl-sn-glycerol (dihexadec-9-enoyl, n-C16:1) + ATP => ADP + proton + 1,2-dihexadec-9-enoyl-sn-glycerol 3-phosphate | cytoplasm | 2.7.1.107 | WP_001279238.1 or OUI_RS06250 | -
diacylglycerol kinase (n-C18:0) | 1,2-Diacyl-sn-glycerol (dioctadecanoyl, n-C18:0) + ATP => ADP + proton + 1,2-dioctadecanoyl-sn-glycerol 3-phosphate | cytoplasm | 2.7.1.107 | WP_001279238.1 or OUI_RS06250 | -
diacylglycerol kinase (n-C18:1) | 1,2-Diacyl-sn-glycerol (dioctadec-11-enoyl, n-C18:1) + ATP => ADP + proton + 1,2-dioctadec-11-enoyl-sn-glycerol 3-phosphate | cytoplasm | 2.7.1.107 | WP_001279238.1 or OUI_RS06250 | -
Ethanolamine-Phosphate Cytidylyltransferase | (2-Aminoethyl)phosphonate + CTP + proton => CMP-2-aminoethylphosphonate + Diphosphate | cytoplasm | 2.7.7.14 | OUI_RS08975 | -
Phosphatidylcholine:Sterol O-Acyltransferase | cholesterol + Phosphatidylcholine => lysophosphatidylcholine + cholesterol ester | cytoplasm | 2.3.1.43 | OUI_RS05760 or WP_000491944.1 | -
Lysolecithin 2,3-acylmutase | 2-Acyl-Sn-Glycero-3-Phosphocholine <=> lysophosphatidylcholine | cytoplasm | - | OUI_RS02815 or OUI_RS08670 or WP_000688414.1 | -
anteisoheptadecanoyl-Diacylglycerol kinase | 1,2-Dianteisoheptadecanoyl-sn-glycerol + ATP => ADP + proton + 1,2-dianteisoheptadecanoyl-sn-glycerol 3-phosphate (14-methyl-hexadecanoyl, anteiso-C17) | cytoplasm | 2.7.1.107 | WP_001279238.1 or OUI_RS06250 | -
anteisopentadecanoyl-Diacylglycerol kinase | 1,2-Dianteisopentadecanoyl-sn-glycerol + ATP => ADP + proton + 1,2-dianteisopentadecanoyl-sn-glycerol 3-phosphate (12-methyl-tetradecanoyl, anteiso-C15) | cytoplasm | 2.7.1.107 | WP_001279238.1 or OUI_RS06250 | -
isoheptadecanoyl-Diacylglycerol kinase | 1,2-Diisoheptadecanoyl-sn-glycerol + ATP => ADP + proton + 1,2-diisoheptadecanoyl-sn-glycerol 3-phosphate (15-methyl-hexadecanoyl, iso-C17) | cytoplasm | 2.7.1.107 | OUI_RS06250 or WP_001279238.1 | -
isohexadecanoyl-Diacylglycerol kinase | 1,2-Diisohexadecanoyl-sn-glycerol + ATP => ADP + proton + 1,2-diisohexadecanoyl-sn-glycerol 3-phosphate (14-methyl-pentadecanoyl, iso-C16) | cytoplasm | 2.7.1.107 | WP_001279238.1 or OUI_RS06250 | -
isopentadecanoyl-Diacylglycerol kinase | 1,2-Diisopentadecanoyl-sn-glycerol + ATP => ADP + proton + 1,2-diisopentadecanoyl-sn-glycerol 3-phosphate (13-methyl-tetradecanoyl, iso-C15) | cytoplasm | 2.7.1.107 | OUI_RS06250 or WP_001279238.1 | -
isotetradecanoyl-Diacylglycerol kinase | 1,2-Diisotetradecanoyl-sn-glycerol + ATP => ADP + proton + 1,2-diisotetradecanoyl-sn-glycerol 3-phosphate (12-methyl-tridecanoyl, iso-C14) | cytoplasm | 2.7.1.107 | OUI_RS06250 or WP_001279238.1 | -
CTP:N-methylethanolamine-phosphate cytidylyltransferase | N-methylethanolaminium phosphate(1-) + CTP + proton <=> CDP-N-methylethanolamine + Diphosphate | cytoplasm | - | OUI_RS04510 | -
Phosphoethanolamine Cytidyltransferase | CTP + O-phosphonatoethanaminium(1-) + proton => CDP-ethanolamine(1-) + Diphosphate | cytoplasm | 2.7.7.14 | OUI_RS08975 | -
Alkyl Acylglycerol Phosphoethanolamine Transferase | 1-alkyl 2-acylglycerol + CDP-ethanolamine(1-) + proton => 1-alkyl 2-acylglycerol 3-phosphoethanolamine + CMP + Water | cytoplasm | - | WP_000967083.1 or OUI_RS05240 | -

Subsystem: Glycerophospholipid metabolism